Phenylalanine, tyrosine and tryptophan biosynthesis in Chlamydia psittaci GR9
Subsystem of Path2Models BMID000000142051, a genome-scale metabolic model of Chlamydia psittaci GR9. It holds 9 reactions and 6 genes.
The model assigns no subsystems; reactions are grouped by the KEGG pathway of their KEGG reaction, so a group may be only a fragment of its pathway. Arrows are two-way because the pipeline did not curate directions.

- H2O + D-erythrose 4-phosphate(2-) + phosphoenolpyruvate <=> 7-phospho-2-dehydro-3-deoxy-D-arabino-heptonate + phosphate in the intracellular. Phosphoenolpyruvate:D-erythrose-4-phosphate C-(1-carboxyvinyl)transferase (phosphate hydrolysing, 2-carboxy-2-oxoethyl-forming) (EC 2.5.1.54, 4.1.2.15), encoded by B598_0290.
- (-)-3-dehydroquinate + phosphate <=> 7-phospho-2-dehydro-3-deoxy-D-arabino-heptonate in the intracellular. 2-Dehydro-3-deoxy-D-arabino-heptonate 7-phosphate phosphate-lyase (cyclyzing) (EC 4.2.3.4, 4.6.1.3), encoded by B598_0773.
- chorismate(2-) + phosphate <=> 5-O-(1-carboxylatovinyl)-3-phosphonatoshikimate in the intracellular. 5-O-(1-Carboxyvinyl)-3-phosphoshikimate phosphate-lyase (chorismate-forming) (EC 4.2.3.5), encoded by B598_0772.
- 3-phosphoshikimate + phosphoenolpyruvate <=> 5-O-(1-carboxylatovinyl)-3-phosphonatoshikimate + phosphate in the intracellular. Phosphoenolpyruvate:3-phosphoshikimate 5-O-(1-carboxyvinyl)-transferase (EC 2.5.1.19), encoded by B598_0770.
- H(+) + 3-phosphoshikimate + ADP <=> ATP + shikimate in the intracellular. ATP:shikimate 3-phosphotransferase (EC 2.7.1.71), encoded by B598_0771.
- H(+) + NADPH + 3-Dehydroshikimate <=> NADP(+) + shikimate in the intracellular. Shikimate:NADP+ 3-oxidoreductase (EC 1.1.1.25, 1.1.1.282), encoded by B598_0774.
- 3-Dehydroshikimate + pyrroloquinoline quinol(3-) <=> pyrroloquinoline quinone + shikimate in the intracellular. Shikimate:pyrroloquinoline-quinone 3-oxidoreductase (EC 1.1.5.8, 1.1.99.25), encoded by B598_0774.
- H(+) + NADH(2-) + 3-Dehydroshikimate <=> shikimate + NAD(+) in the intracellular. shikimate:NAD+ 3-oxidoreductase (EC 1.1.1.-, 1.1.1.25, 1.1.1.282), encoded by B598_0774.
- H2O + 3-Dehydroshikimate <=> (-)-3-dehydroquinate in the intracellular. 3-Dehydroquinate hydro-lyase (EC 4.2.1.10), encoded by B598_0774.

Genes: B598_0290, B598_0772, B598_0770, B598_0771, B598_0774, B598_0773